Reactions with no subsystem in Shewanella baltica (part 4 of 4)
Subsystem of Shewanella_baltica_S4_bc04__testmultiplegenomes_RAST_fbamodel_SEED_model (TheMEMOLab/SalmonMicrobialGenomeAtlas_SMGA), a genome-scale metabolic model of Shewanella baltica. It holds 302 reactions and 330 genes.

229. 15-methyl-3-hydroxy-hexa-decanoyl-ACP hydro-lyase, EC 4.2.1.0
   15-methyl-3-hydroxy-hexa-decanoyl-ACP <=> H2O + 15-methyl-trans-hexa-dec-2-enoyl-ACP  (cytosol_0)
   Genes: Shewanella_baltica_S4_bc04__testmultiplegenomes.RAST.CDS.2378 or Shewanella_baltica_S4_bc04__testmultiplegenomes.RAST.CDS.3947

230. FACOAL170(anteiso), EC 6.2.1.3
   ATP + CoA + fa12 => PPi + AMP + fa12coa  (cytosol_0)
   Genes: Shewanella_baltica_S4_bc04__testmultiplegenomes.RAST.CDS.5417 or Shewanella_baltica_S4_bc04__testmultiplegenomes.RAST.CDS.5414 or Shewanella_baltica_S4_bc04__testmultiplegenomes.RAST.CDS.5415 or Shewanella_baltica_S4_bc04__testmultiplegenomes.RAST.CDS.164 or Shewanella_baltica_S4_bc04__testmultiplegenomes.RAST.CDS.4534 or Shewanella_baltica_S4_bc04__testmultiplegenomes.RAST.CDS.3302 or Shewanella_baltica_S4_bc04__testmultiplegenomes.RAST.CDS.3303 or Shewanella_baltica_S4_bc04__testmultiplegenomes.RAST.CDS.1828 or Shewanella_baltica_S4_bc04__testmultiplegenomes.RAST.CDS.5416 or Shewanella_baltica_S4_bc04__testmultiplegenomes.RAST.CDS.2324

231. Protein biosynthesis
   => Protein biosynthesis  (cytosol_0)
   Genes: (Shewanella_baltica_S4_bc04__testmultiplegenomes.RAST.CDS.4220 and Shewanella_baltica_S4_bc04__testmultiplegenomes.RAST.CDS.4059 and (Shewanella_baltica_S4_bc04__testmultiplegenomes.RAST.CDS.1606 or Shewanella_baltica_S4_bc04__testmultiplegenomes.RAST.CDS.1608 or Shewanella_baltica_S4_bc04__testmultiplegenomes.RAST.CDS.1607) and Shewanella_baltica_S4_bc04__testmultiplegenomes.RAST.CDS.359 and (Shewanella_baltica_S4_bc04__testmultiplegenomes.RAST.CDS.353 or Shewanella_baltica_S4_bc04__testmultiplegenomes.RAST.CDS.352) and Shewanella_baltica_S4_bc04__testmultiplegenomes.RAST.CDS.3962 and (Shewanella_baltica_S4_bc04__testmultiplegenomes.RAST.CDS.2917 or Shewanella_baltica_S4_bc04__testmultiplegenomes.RAST.CDS.2918) and Shewanella_baltica_S4_bc04__testmultiplegenomes.RAST.CDS.366 and Shewanella_baltica_S4_bc04__testmultiplegenomes.RAST.CDS.1229 and Shewanella_baltica_S4_bc04__testmultiplegenomes.RAST.CDS.341 and Shewanella_baltica_S4_bc04__testmultiplegenomes.RAST.CDS.4204 and Shewanella_baltica_S4_bc04__testmultiplegenomes.RAST.CDS.370 and Shewanella_baltica_S4_bc04__testmultiplegenomes.RAST.CDS.356 and Shewanella_baltica_S4_bc04__testmultiplegenomes.RAST.CDS.369 and Shewanella_baltica_S4_bc04__testmultiplegenomes.RAST.CDS.17 and Shewanella_baltica_S4_bc04__testmultiplegenomes.RAST.CDS.16 and Shewanella_baltica_S4_bc04__testmultiplegenomes.RAST.CDS.334 and Shewanella_baltica_S4_bc04__testmultiplegenomes.RAST.CDS.367 and Shewanella_baltica_S4_bc04__testmultiplegenomes.RAST.CDS.1414 and Shewanella_baltica_S4_bc04__testmultiplegenomes.RAST.CDS.3743 and Shewanella_baltica_S4_bc04__testmultiplegenomes.RAST.CDS.4953 and Shewanella_baltica_S4_bc04__testmultiplegenomes.RAST.CDS.362 and Shewanella_baltica_S4_bc04__testmultiplegenomes.RAST.CDS.365 and Shewanella_baltica_S4_bc04__testmultiplegenomes.RAST.CDS.4320 and Shewanella_baltica_S4_bc04__testmultiplegenomes.RAST.CDS.4521 and (Shewanella_baltica_S4_bc04__testmultiplegenomes.RAST.CDS.347 or Shewanella_baltica_S4_bc04__testmultiplegenomes.RAST.CDS.348) and (Shewanella_baltica_S4_bc04__testmultiplegenomes.RAST.CDS.4273 or Shewanella_baltica_S4_bc04__testmultiplegenomes.RAST.CDS.4272) and Shewanella_baltica_S4_bc04__testmultiplegenomes.RAST.CDS.3290 and Shewanella_baltica_S4_bc04__testmultiplegenomes.RAST.CDS.350 and Shewanella_baltica_S4_bc04__testmultiplegenomes.RAST.CDS.4941 and Shewanella_baltica_S4_bc04__testmultiplegenomes.RAST.CDS.4520 and Shewanella_baltica_S4_bc04__testmultiplegenomes.RAST.CDS.335 and Shewanella_baltica_S4_bc04__testmultiplegenomes.RAST.CDS.5181 and Shewanella_baltica_S4_bc04__testmultiplegenomes.RAST.CDS.3231 and Shewanella_baltica_S4_bc04__testmultiplegenomes.RAST.CDS.422 and Shewanella_baltica_S4_bc04__testmultiplegenomes.RAST.CDS.349 and Shewanella_baltica_S4_bc04__testmultiplegenomes.RAST.CDS.364 and (Shewanella_baltica_S4_bc04__testmultiplegenomes.RAST.CDS.40 or Shewanella_baltica_S4_bc04__testmultiplegenomes.RAST.CDS.41) and Shewanella_baltica_S4_bc04__testmultiplegenomes.RAST.CDS.5363 and Shewanella_baltica_S4_bc04__testmultiplegenomes.RAST.CDS.5176 and Shewanella_baltica_S4_bc04__testmultiplegenomes.RAST.CDS.4223 and Shewanella_baltica_S4_bc04__testmultiplegenomes.RAST.CDS.342 and Shewanella_baltica_S4_bc04__testmultiplegenomes.RAST.CDS.2794 and Shewanella_baltica_S4_bc04__testmultiplegenomes.RAST.CDS.2052 and Shewanella_baltica_S4_bc04__testmultiplegenomes.RAST.CDS.2930 and Shewanella_baltica_S4_bc04__testmultiplegenomes.RAST.CDS.363 and Shewanella_baltica_S4_bc04__testmultiplegenomes.RAST.CDS.4399 and Shewanella_baltica_S4_bc04__testmultiplegenomes.RAST.CDS.3523 and Shewanella_baltica_S4_bc04__testmultiplegenomes.RAST.CDS.2588 and Shewanella_baltica_S4_bc04__testmultiplegenomes.RAST.CDS.358 and Shewanella_baltica_S4_bc04__testmultiplegenomes.RAST.CDS.4942 and Shewanella_baltica_S4_bc04__testmultiplegenomes.RAST.CDS.371 and Shewanella_baltica_S4_bc04__testmultiplegenomes.RAST.CDS.357 and Shewanella_baltica_S4_bc04__testmultiplegenomes.RAST.CDS.373 and Shewanella_baltica_S4_bc04__testmultiplegenomes.RAST.CDS.4954 and Shewanella_baltica_S4_bc04__testmultiplegenomes.RAST.CDS.354 and Shewanella_baltica_S4_bc04__testmultiplegenomes.RAST.CDS.4944 and Shewanella_baltica_S4_bc04__testmultiplegenomes.RAST.CDS.360 and Shewanella_baltica_S4_bc04__testmultiplegenomes.RAST.CDS.361 and Shewanella_baltica_S4_bc04__testmultiplegenomes.RAST.CDS.1456 and Shewanella_baltica_S4_bc04__testmultiplegenomes.RAST.CDS.351 and Shewanella_baltica_S4_bc04__testmultiplegenomes.RAST.CDS.345 and Shewanella_baltica_S4_bc04__testmultiplegenomes.RAST.CDS.355 and Shewanella_baltica_S4_bc04__testmultiplegenomes.RAST.CDS.4402 and Shewanella_baltica_S4_bc04__testmultiplegenomes.RAST.CDS.5974 and Shewanella_baltica_S4_bc04__testmultiplegenomes.RAST.CDS.2921 and (Shewanella_baltica_S4_bc04__testmultiplegenomes.RAST.CDS.3288 or Shewanella_baltica_S4_bc04__testmultiplegenomes.RAST.CDS.3289) and Shewanella_baltica_S4_bc04__testmultiplegenomes.RAST.CDS.2920 and Shewanella_baltica_S4_bc04__testmultiplegenomes.RAST.CDS.346 and Shewanella_baltica_S4_bc04__testmultiplegenomes.RAST.CDS.5364) or (Shewanella_baltica_S4_bc04__testmultiplegenomes.RAST.CDS.3940 or Shewanella_baltica_S4_bc04__testmultiplegenomes.RAST.CDS.3939 or Shewanella_baltica_S4_bc04__testmultiplegenomes.RAST.CDS.3941) or Shewanella_baltica_S4_bc04__testmultiplegenomes.RAST.CDS.3253 or Shewanella_baltica_S4_bc04__testmultiplegenomes.RAST.CDS.333 or Shewanella_baltica_S4_bc04__testmultiplegenomes.RAST.CDS.336

232. fatty-acid-CoA thioesterase (tetradecenoate)
   H2O + Tetradecenoyl-CoA => CoA + 2 H+ + tetradecenoate  (cytosol_0)
   Genes: Shewanella_baltica_S4_bc04__testmultiplegenomes.RAST.CDS.2033 or Shewanella_baltica_S4_bc04__testmultiplegenomes.RAST.CDS.2032

233. 3-hydroxyacyl-[acyl-carrier-protein] dehydratase (n-C16:1), EC 4.2.1.61
   (R)-3-hydroxy-cis-palm-9-eoyl-[acyl-carrier protein] <=> H2O + trans-3-cis-9-palmitoleoyl-[acyl-carrier protein]  (cytosol_0)
   Genes: Shewanella_baltica_S4_bc04__testmultiplegenomes.RAST.CDS.2378

234. polyphosphate kinase, EC 2.7.4.1
   ATP + Phosphate <=> ADP + PPi  (cytosol_0)
   Genes: Shewanella_baltica_S4_bc04__testmultiplegenomes.RAST.CDS.3363 or Shewanella_baltica_S4_bc04__testmultiplegenomes.RAST.CDS.3364

235. dTDP-6-deoxy-L-mannose:NADP+ 4-oxidoreductase, EC 1.1.1.133
   NADP + GDP-L-rhamnose <=> NADPH + H+ + GDP-4-oxo-L-rhamnose  (cytosol_0)
   Genes: Shewanella_baltica_S4_bc04__testmultiplegenomes.RAST.CDS.5276 or Shewanella_baltica_S4_bc04__testmultiplegenomes.RAST.CDS.5275 or Shewanella_baltica_S4_bc04__testmultiplegenomes.RAST.CDS.3930

236. aldehyde dehydrogenase (glyoxylate, NAD)
   H2O + NAD + Glyoxalate <=> NADH + 2 H+ + Oxalate  (cytosol_0)
   Genes: Shewanella_baltica_S4_bc04__testmultiplegenomes.RAST.CDS.4559 or Shewanella_baltica_S4_bc04__testmultiplegenomes.RAST.CDS.5557 or Shewanella_baltica_S4_bc04__testmultiplegenomes.RAST.CDS.4558

237. N-Acetyl-D-glucosamine(anhydrous)N-Acetylmuramyl-tripeptide amidase
   H2O + N-Acetyl-D-glucosamine(anhydrous)N-Acetylmuramyl-tripeptide <=> L-alanine-D-glutamate-meso-2,6-diaminoheptanedioate + N-Acetyl-D-glucosamine(anhydrous)N-Acetylmuramic acid  (cytosol_0)
   Genes: Shewanella_baltica_S4_bc04__testmultiplegenomes.RAST.CDS.606 or (Shewanella_baltica_S4_bc04__testmultiplegenomes.RAST.CDS.841 or Shewanella_baltica_S4_bc04__testmultiplegenomes.RAST.CDS.840)

238. anhydrous-N-Acetylmuramyl-tripeptide amidase
   H2O + 1,6-anhydrous-N-Acetylmuramyl-tripeptide <=> L-alanine-D-glutamate-meso-2,6-diaminoheptanedioate + 1,6-anhydrous-N-Acetylmuramate  (cytosol_0)
   Genes: Shewanella_baltica_S4_bc04__testmultiplegenomes.RAST.CDS.606 or (Shewanella_baltica_S4_bc04__testmultiplegenomes.RAST.CDS.841 or Shewanella_baltica_S4_bc04__testmultiplegenomes.RAST.CDS.840)

239. 1,6-anhydrous-N-Acetylmuramate kinase
   H2O + ATP + 1,6-anhydrous-N-Acetylmuramate => ADP + MurNAc 6-phosphate  (cytosol_0)
   Genes: Shewanella_baltica_S4_bc04__testmultiplegenomes.RAST.CDS.4277 or Shewanella_baltica_S4_bc04__testmultiplegenomes.RAST.CDS.4276

240. anhydrous-N-Acetylmuramyl-tetrapeptide amidase
   H2O + 1,6-anhydrous-N-Acetylmuramyl-tetrapeptide <=> L-alanine-D-glutamate-meso-2,6-diaminoheptanedioate-D-alanine + 1,6-anhydrous-N-Acetylmuramate  (cytosol_0)
   Genes: Shewanella_baltica_S4_bc04__testmultiplegenomes.RAST.CDS.606 or (Shewanella_baltica_S4_bc04__testmultiplegenomes.RAST.CDS.840 or Shewanella_baltica_S4_bc04__testmultiplegenomes.RAST.CDS.841)

241. UDP-N-acetylmuramate:L-alanyl-gamma-D-glutamyl-meso-diaminopimelate-D-alanine ligase
   ATP + UDP-MurNAc + L-alanine-D-glutamate-meso-2,6-diaminoheptanedioate-D-alanine => ADP + Phosphate + H+ + UDP-N-acetylmuramoyl-L-alanyl-D-gamma-glutamyl-meso-2,6-diaminopimelate-D-alanine  (cytosol_0)
   Genes: Shewanella_baltica_S4_bc04__testmultiplegenomes.RAST.CDS.1089 or Shewanella_baltica_S4_bc04__testmultiplegenomes.RAST.CDS.1088 or Shewanella_baltica_S4_bc04__testmultiplegenomes.RAST.CDS.1087

242. isohexadecanoyl-Diacylglycerol kinase, EC 2.7.1.107
   ATP + 1,2-Diisohexadecanoyl-sn-glycerol => ADP + 1,2-diisohexadecanoyl-sn-glycerol 3-phosphate  (cytosol_0)
   Genes: Shewanella_baltica_S4_bc04__testmultiplegenomes.RAST.CDS.3345

243. isohexadecanoyl-phosphatidate cytidylyltransferase, EC 2.7.7.41
   CTP + 1,2-diisohexadecanoyl-sn-glycerol 3-phosphate => PPi + H+ + CDP-1,2-diisohexadecanoylglycerol  (cytosol_0)
   Genes: Shewanella_baltica_S4_bc04__testmultiplegenomes.RAST.CDS.3957 or Shewanella_baltica_S4_bc04__testmultiplegenomes.RAST.CDS.3956

244. Lysophospholipase L2 (2-acylglycerophosphoglycerol, n-C14:1), EC 3.1.1.5
   H2O + 2-Acyl-sn-glycero-3-phosphoglycerol tetradec-7-enoyl => H+ + Glycerophosphoglycerol + tetradecenoate  (cytosol_0)
   Genes: Shewanella_baltica_S4_bc04__testmultiplegenomes.RAST.CDS.5919 or Shewanella_baltica_S4_bc04__testmultiplegenomes.RAST.CDS.5920

245. iron (III) dicitrate transport via ABC system
   H2O [cytosol_0] + ATP [cytosol_0] + 2 Citrate [extracellular_0] + fe3 [extracellular_0] => ADP [cytosol_0] + Phosphate [cytosol_0] + H+ [cytosol_0] + 2 Citrate [cytosol_0] + fe3 [cytosol_0]
   Genes: Shewanella_baltica_S4_bc04__testmultiplegenomes.RAST.CDS.4604 or Shewanella_baltica_S4_bc04__testmultiplegenomes.RAST.CDS.4605

246. diacylglycerol kinase (n-C18:0), EC 2.7.1.107
   ATP + 1,2-Diacyl-sn-glycerol dioctadecanoyl => ADP + 1,2-dioctadecanoyl-sn-glycerol 3-phosphate  (cytosol_0)
   Genes: Shewanella_baltica_S4_bc04__testmultiplegenomes.RAST.CDS.3345

247. CDP-diacylglycerol synthetase (n-C18:0), EC 2.7.7.41
   CTP + 1,2-dioctadecanoyl-sn-glycerol 3-phosphate => PPi + H+ + CDP-1,2-dioctadecanoylglycerol  (cytosol_0)
   Genes: Shewanella_baltica_S4_bc04__testmultiplegenomes.RAST.CDS.3956 or Shewanella_baltica_S4_bc04__testmultiplegenomes.RAST.CDS.3957

248. 3-Phospho-D-glyceroyl phosphate phosphohydrolase, EC 3.6.1.7
   H2O + 1,3-Bisphospho-D-glycerate => Phosphate + H+ + 3-Phosphoglycerate  (cytosol_0)
   Genes: Shewanella_baltica_S4_bc04__testmultiplegenomes.RAST.CDS.3276 or Shewanella_baltica_S4_bc04__testmultiplegenomes.RAST.CDS.3278 or Shewanella_baltica_S4_bc04__testmultiplegenomes.RAST.CDS.3279 or Shewanella_baltica_S4_bc04__testmultiplegenomes.RAST.CDS.3277 or Shewanella_baltica_S4_bc04__testmultiplegenomes.RAST.CDS.2671

249. ATP:D-fructose 6-phosphotransferase, EC 2.7.1.1, 2.7.1.4
   ATP + D-Fructose => ADP + H+ + D-fructose-6-phosphate  (cytosol_0)
   Genes: Shewanella_baltica_S4_bc04__testmultiplegenomes.RAST.CDS.152

250. 13-methyl-3-hydroxy-tetra-decanoyl-ACP hydro-lyase, EC 4.2.1.0
   13-methyl-3-hydroxy-tetra-decanoyl-ACP <=> H2O + 13-methyl-trans-tetra-dec-2-enoyl-ACP  (cytosol_0)
   Genes: Shewanella_baltica_S4_bc04__testmultiplegenomes.RAST.CDS.2378

251. isoheptadecanoyl-Diacylglycerol kinase, EC 2.7.1.107
   ATP + 1,2-Diisoheptadecanoyl-sn-glycerol <=> ADP + 1,2-diisoheptadecanoyl-sn-glycerol 3-phosphate  (cytosol_0)
   Genes: Shewanella_baltica_S4_bc04__testmultiplegenomes.RAST.CDS.3345

252. isoheptadecanoyl-phosphatidate cytidylyltransferase, EC 2.7.7.41
   CTP + 1,2-diisoheptadecanoyl-sn-glycerol 3-phosphate => PPi + H+ + CDP-1,2-diisoheptadecanoylglycerol  (cytosol_0)
   Genes: Shewanella_baltica_S4_bc04__testmultiplegenomes.RAST.CDS.3957 or Shewanella_baltica_S4_bc04__testmultiplegenomes.RAST.CDS.3956

253. 3-hydroxyacyl-[acyl-carrier-protein] dehydratase (n-C18:0), EC 4.2.1.61
   R-3-Hydroxyoctadecanoyl-acyl-carrierprotein- <=> H2O + trans-octadec-2-enoyl-[acyl-carrier protein]  (cytosol_0)
   Genes: Shewanella_baltica_S4_bc04__testmultiplegenomes.RAST.CDS.3947

254. 10-methyl-3-hydroxy-dodecanoyl-ACP hydro-lyase, EC 4.2.1.0
   10-methyl-3-hydroxy-dodecanoyl-ACP <=> H2O + 10-methyl-trans-dodec-2-enoyl-ACP  (cytosol_0)
   Genes: Shewanella_baltica_S4_bc04__testmultiplegenomes.RAST.CDS.3947 or Shewanella_baltica_S4_bc04__testmultiplegenomes.RAST.CDS.2378

255. 3-Oxooctodecanoyl-ACP:malonyl-[acyl-carrier-protein] C-acyltransferase (decarboxylating), EC 2.3.1.0
   hexadecanoyl-acp + Malonyl-acyl-carrierprotein- => CO2 + ACP + 3-Oxooctodecanoyl-ACP  (cytosol_0)
   Genes: Shewanella_baltica_S4_bc04__testmultiplegenomes.RAST.CDS.2248 or Shewanella_baltica_S4_bc04__testmultiplegenomes.RAST.CDS.2132 or Shewanella_baltica_S4_bc04__testmultiplegenomes.RAST.CDS.3517 or (Shewanella_baltica_S4_bc04__testmultiplegenomes.RAST.CDS.5448 or Shewanella_baltica_S4_bc04__testmultiplegenomes.RAST.CDS.5447) or Shewanella_baltica_S4_bc04__testmultiplegenomes.RAST.CDS.5426

256. 3-Hydroxyoctodecanoyl-ACP:NADP+ oxidoreductase, EC 1.1.1.0
   NADPH + H+ + 3-Oxooctodecanoyl-ACP <=> NADP + 3-Hydroxyoctodecanoyl-ACP  (cytosol_0)
   Genes: Shewanella_baltica_S4_bc04__testmultiplegenomes.RAST.CDS.3519

257. trans-Octodec-2-enoyl-ACP hydro-lyase, EC 4.2.1.0
   3-Hydroxyoctodecanoyl-ACP <=> H2O + trans-Octodec-2-enoyl-ACP  (cytosol_0)
   Genes: Shewanella_baltica_S4_bc04__testmultiplegenomes.RAST.CDS.3947

258. rxn04132
   H2O + 5-Hydroxyisourate => CO2 + H+ + (R)-Allantoin  (cytosol_0)
   Genes: unknown gene

259. nitric oxide, NAD(P)H2:oxygen oxidoreductase, EC 1.14.12.17
   NADH + 2 O2 + 2 NO => NAD + H+ + 2 Nitrate  (cytosol_0)
   Genes: Shewanella_baltica_S4_bc04__testmultiplegenomes.RAST.CDS.4461

260. anteisopentadecanoyl-Diacylglycerol kinase, EC 2.7.1.107
   ATP + 1,2-Dianteisopentadecanoyl-sn-glycerol <=> ADP + 1,2-dianteisopentadecanoyl-sn-glycerol 3-phosphate  (cytosol_0)
   Genes: Shewanella_baltica_S4_bc04__testmultiplegenomes.RAST.CDS.3345

261. anteisopentadecanoyl-phosphatidate cytidylyltransferase, EC 2.7.7.41
   CTP + 1,2-dianteisopentadecanoyl-sn-glycerol 3-phosphate => PPi + H+ + CDP-1,2-dianteisopentadecanoylglycerol  (cytosol_0)
   Genes: Shewanella_baltica_S4_bc04__testmultiplegenomes.RAST.CDS.3956 or Shewanella_baltica_S4_bc04__testmultiplegenomes.RAST.CDS.3957

262. 9-methyl-3-hydroxy-decanoyl-ACP hydro-lyase, EC 4.2.1.0
   9-methyl-3-hydroxy-decanoyl-ACP <=> H2O + 9-methyl-trans-dec-2-enoyl-ACP  (cytosol_0)
   Genes: Shewanella_baltica_S4_bc04__testmultiplegenomes.RAST.CDS.2378

263. Lysophospholipase L2 (2-acylglycerophosphoethanolamine, n-C14:1), EC 3.1.1.5
   H2O + 2-Acyl-sn-glycero-3-phosphoethanolamine tetradec-7-enoyl => H+ + Glycerophosphoethanolamine + tetradecenoate  (cytosol_0)
   Genes: Shewanella_baltica_S4_bc04__testmultiplegenomes.RAST.CDS.5920 or Shewanella_baltica_S4_bc04__testmultiplegenomes.RAST.CDS.5919

264. FACOAL140(ISO), EC 6.2.1.3
   ATP + CoA + fa1 => PPi + AMP + fa1coa  (cytosol_0)
   Genes: Shewanella_baltica_S4_bc04__testmultiplegenomes.RAST.CDS.5417 or Shewanella_baltica_S4_bc04__testmultiplegenomes.RAST.CDS.5414 or Shewanella_baltica_S4_bc04__testmultiplegenomes.RAST.CDS.4534 or Shewanella_baltica_S4_bc04__testmultiplegenomes.RAST.CDS.164 or Shewanella_baltica_S4_bc04__testmultiplegenomes.RAST.CDS.5415 or Shewanella_baltica_S4_bc04__testmultiplegenomes.RAST.CDS.1828 or Shewanella_baltica_S4_bc04__testmultiplegenomes.RAST.CDS.3303 or Shewanella_baltica_S4_bc04__testmultiplegenomes.RAST.CDS.3302 or Shewanella_baltica_S4_bc04__testmultiplegenomes.RAST.CDS.5416 or Shewanella_baltica_S4_bc04__testmultiplegenomes.RAST.CDS.2324

265. N,N-dimethyl-1,4-phenylenediamine, aniline:NADP+ oxidoreductase, EC 1.7.1.6
   2 NADP + Aniline + p-Amino-N,N-dimethylaniline <=> 2 NADPH + 2 H+ + Methyl yellow  (cytosol_0)
   Genes: Shewanella_baltica_S4_bc04__testmultiplegenomes.RAST.CDS.4465

266. nitric oxide, NADPH2:oxygen oxidoreductase, EC 1.14.12.17
   NADPH + 2 O2 + 2 NO => NADP + H+ + 2 Nitrate  (cytosol_0)
   Genes: Shewanella_baltica_S4_bc04__testmultiplegenomes.RAST.CDS.4461

267. PPTT, EC 2.5.1.-, 2.5.1.33
   Isopentenyldiphosphate + pendp => PPi + H+ + all-trans-Hexaprenyl diphosphate  (cytosol_0)
   Genes: Shewanella_baltica_S4_bc04__testmultiplegenomes.RAST.CDS.4522

268. trans-hexaprenyltranstransferase, EC 2.5.1.-, 2.5.1.30
   Isopentenyldiphosphate + all-trans-Hexaprenyl diphosphate => PPi + H+ + all-trans-Heptaprenyl diphosphate  (cytosol_0)
   Genes: Shewanella_baltica_S4_bc04__testmultiplegenomes.RAST.CDS.4522

269. FACOAL170(ISO), EC 6.2.1.3
   ATP + CoA + fa11 => PPi + AMP + fa11coa  (cytosol_0)
   Genes: Shewanella_baltica_S4_bc04__testmultiplegenomes.RAST.CDS.164 or Shewanella_baltica_S4_bc04__testmultiplegenomes.RAST.CDS.4534 or Shewanella_baltica_S4_bc04__testmultiplegenomes.RAST.CDS.5415 or Shewanella_baltica_S4_bc04__testmultiplegenomes.RAST.CDS.5417 or Shewanella_baltica_S4_bc04__testmultiplegenomes.RAST.CDS.5414 or Shewanella_baltica_S4_bc04__testmultiplegenomes.RAST.CDS.2324 or Shewanella_baltica_S4_bc04__testmultiplegenomes.RAST.CDS.5416 or Shewanella_baltica_S4_bc04__testmultiplegenomes.RAST.CDS.1828 or Shewanella_baltica_S4_bc04__testmultiplegenomes.RAST.CDS.3302 or Shewanella_baltica_S4_bc04__testmultiplegenomes.RAST.CDS.3303

270. 4-methyl-3-hydroxy-hexanoyl-ACP hydro-lyase, EC 4.2.1.0
   4-methyl-3-hydroxy-hexanoyl-ACP <=> H2O + 4-methyl-trans-hex-2-enoyl-ACP  (cytosol_0)
   Genes: Shewanella_baltica_S4_bc04__testmultiplegenomes.RAST.CDS.3947 or Shewanella_baltica_S4_bc04__testmultiplegenomes.RAST.CDS.2378

271. FACOAL150(ISO), EC 6.2.1.3
   ATP + CoA + fa3 => PPi + AMP + fa3coa  (cytosol_0)
   Genes: Shewanella_baltica_S4_bc04__testmultiplegenomes.RAST.CDS.3303 or Shewanella_baltica_S4_bc04__testmultiplegenomes.RAST.CDS.3302 or Shewanella_baltica_S4_bc04__testmultiplegenomes.RAST.CDS.1828 or Shewanella_baltica_S4_bc04__testmultiplegenomes.RAST.CDS.2324 or Shewanella_baltica_S4_bc04__testmultiplegenomes.RAST.CDS.5416 or Shewanella_baltica_S4_bc04__testmultiplegenomes.RAST.CDS.5414 or Shewanella_baltica_S4_bc04__testmultiplegenomes.RAST.CDS.5417 or Shewanella_baltica_S4_bc04__testmultiplegenomes.RAST.CDS.5415 or Shewanella_baltica_S4_bc04__testmultiplegenomes.RAST.CDS.4534 or Shewanella_baltica_S4_bc04__testmultiplegenomes.RAST.CDS.164

272. Lysophospholipase L2 (2-acylglycerophosphotidate, n-C14:1), EC 3.1.1.5
   H2O + 2-tetradec-7-enoyl-sn-glycerol 3-phosphate => 2 H+ + Glycerol-3-phosphate + tetradecenoate  (cytosol_0)
   Genes: Shewanella_baltica_S4_bc04__testmultiplegenomes.RAST.CDS.5919 or Shewanella_baltica_S4_bc04__testmultiplegenomes.RAST.CDS.5920

273. murein D,D-endopeptidase (murein4px4px4p) (periplasm)
   H2O + three disacharide linked murein units (tetrapeptide crosslinked tetrapeptide (A2pm->D-ala) & tetrapeptide corsslinked tetrapeptide (A2pm->D-ala)) (middle of chain) <=> three disacharide linked murein units (tetrapeptide crosslinked tetrapeptide (A2pm->D-ala), one uncrosslinked tetrapaptide) (middle of chain)  (cytosol_0)
   Genes: Shewanella_baltica_S4_bc04__testmultiplegenomes.RAST.CDS.2847 or Shewanella_baltica_S4_bc04__testmultiplegenomes.RAST.CDS.1401

274. diacylglycerol kinase (n-C12:0), EC 2.7.1.107
   ATP + 1,2-Diacyl-sn-glycerol didodecanoyl => ADP + 1,2-didodecanoyl-sn-glycerol 3-phosphate  (cytosol_0)
   Genes: Shewanella_baltica_S4_bc04__testmultiplegenomes.RAST.CDS.3345

275. CDP-diacylglycerol synthetase (n-C12:0), EC 2.7.7.41
   CTP + 1,2-didodecanoyl-sn-glycerol 3-phosphate => PPi + H+ + CDP-1,2-didodecanoylglycerol  (cytosol_0)
   Genes: Shewanella_baltica_S4_bc04__testmultiplegenomes.RAST.CDS.3957 or Shewanella_baltica_S4_bc04__testmultiplegenomes.RAST.CDS.3956

276. nucleoside-triphosphatase (XTP), EC 3.6.1.-, 3.6.1.15
   H2O + XTP => Phosphate + H+ + XDP  (cytosol_0)
   Genes: Shewanella_baltica_S4_bc04__testmultiplegenomes.RAST.CDS.1142

277. Gp4G hydrolase
   H2O + GppppG <=> 2 GDP  (cytosol_0)
   Genes: Shewanella_baltica_S4_bc04__testmultiplegenomes.RAST.CDS.4511

278. Undecaprenyl-diphospho-N-acetylmuramoyl-(N-acetylglucosamine)-, EC 6.3.1.2
   ATP + NH3 + Undecaprenyl-diphospho-N-acetylmuramoyl--N-acetylglucosamine-L-ala-D-glu-meso-2-6-diaminopimeloyl-D-ala-D-ala => ADP + Phosphate + H+ + Undecaprenyl-diphospho-N-acetylmuramoyl-(N-acetylglucosamine)-L-alanyl-D-glutaminyl-meso-2,6-diaminopimeloyl-D-alanyl-D-alanine  (cytosol_0)
   Genes: Shewanella_baltica_S4_bc04__testmultiplegenomes.RAST.CDS.3015 or Shewanella_baltica_S4_bc04__testmultiplegenomes.RAST.CDS.3014 or Shewanella_baltica_S4_bc04__testmultiplegenomes.RAST.CDS.5483 or Shewanella_baltica_S4_bc04__testmultiplegenomes.RAST.CDS.3016

279. rxn04133
   H2O + 5-Hydroxyisourate => CO2 + H+ + Allantoin  (cytosol_0)
   Genes: unknown gene

280. 3-hydroxyacyl-[acyl-carrier-protein] dehydratase (n-C14:1), EC 4.2.1.61
   (R)-3-hydroxy-cis-myristol-7-eoyl-[acyl-carrier protein] <=> H2O + trans-3-cis-7-myristoleoyl-[acyl-carrier protein]  (cytosol_0)
   Genes: Shewanella_baltica_S4_bc04__testmultiplegenomes.RAST.CDS.3947 or Shewanella_baltica_S4_bc04__testmultiplegenomes.RAST.CDS.2378

281. Cystathionine L-homocysteine-lyase (deaminating), EC 4.4.1.8
   H2O + Cystathionine => NH3 + Pyruvate + Homocysteine  (cytosol_0)
   Genes: Shewanella_baltica_S4_bc04__testmultiplegenomes.RAST.CDS.3359

282. UTP pyruvate 2 O phosphotransferase, EC 2.7.1.40
   Pyruvate + UTP => UDP + Phosphoenolpyruvate + H+  (cytosol_0)
   Genes: Shewanella_baltica_S4_bc04__testmultiplegenomes.RAST.CDS.3028 or Shewanella_baltica_S4_bc04__testmultiplegenomes.RAST.CDS.3029

283. CTP pyruvate 2 O phosphotransferase, EC 2.7.1.40
   Pyruvate + CTP => Phosphoenolpyruvate + H+ + CDP  (cytosol_0)
   Genes: Shewanella_baltica_S4_bc04__testmultiplegenomes.RAST.CDS.3028 or Shewanella_baltica_S4_bc04__testmultiplegenomes.RAST.CDS.3029

284. 4-amino-2-methyl-5-phosphomethylpyrimidine synthetase
   H2O + NAD + AIR <=> NADH + 2 Formate + 4 H+ + 4-Amino-5-phosphomethyl-2-methylpyrimidine  (cytosol_0)
   Genes: Shewanella_baltica_S4_bc04__testmultiplegenomes.RAST.CDS.2774 or Shewanella_baltica_S4_bc04__testmultiplegenomes.RAST.CDS.2773

285. isotetradecanoyl-Diacylglycerol kinase, EC 2.7.1.107
   ATP + 1,2-Diisotetradecanoyl-sn-glycerol <=> ADP + 1,2-diisotetradecanoyl-sn-glycerol 3-phosphate  (cytosol_0)
   Genes: Shewanella_baltica_S4_bc04__testmultiplegenomes.RAST.CDS.3345

286. isotetradecanoyl-phosphatidate cytidylyltransferase, EC 2.7.7.41
   CTP + 1,2-diisotetradecanoyl-sn-glycerol 3-phosphate => PPi + H+ + CDP-1,2-diisotetradecanoylglycerol  (cytosol_0)
   Genes: Shewanella_baltica_S4_bc04__testmultiplegenomes.RAST.CDS.3956 or Shewanella_baltica_S4_bc04__testmultiplegenomes.RAST.CDS.3957

287. polyphosphate kinase, EC 2.7.4.1
   ATP + PPi + H+ <=> ADP + Triphosphate  (cytosol_0)
   Genes: Shewanella_baltica_S4_bc04__testmultiplegenomes.RAST.CDS.3363 or Shewanella_baltica_S4_bc04__testmultiplegenomes.RAST.CDS.3364

288. Triphosphate phosphohydrolase, EC 3.6.1.1, 3.6.1.25
   H2O + Triphosphate => Phosphate + PPi + 2 H+  (cytosol_0)
   Genes: Shewanella_baltica_S4_bc04__testmultiplegenomes.RAST.CDS.4736 or Shewanella_baltica_S4_bc04__testmultiplegenomes.RAST.CDS.4735

289. adenylate kinase (Inorganic triphosphate)
   AMP + Triphosphate <=> ADP + PPi  (cytosol_0)
   Genes: Shewanella_baltica_S4_bc04__testmultiplegenomes.RAST.CDS.2417

290. rxn42230_c0, EC 2.5.1.17
   2 ATP + Reduced-Flavoproteins + 2 Cbi(II) <=> 3 H+ + 2 Triphosphate + 2 Adenosyl cobinamide + Oxidized-Flavoproteins  (cytosol_0)
   Genes: Shewanella_baltica_S4_bc04__testmultiplegenomes.RAST.CDS.4595

291. Nucleoside triphosphate pyrophosphorylase (dttp), EC 3.6.1.-
   H2O + TTP => PPi + 2 H+ + dTMP  (cytosol_0)
   Genes: Shewanella_baltica_S4_bc04__testmultiplegenomes.RAST.CDS.1585

292. diacylglycerol kinase (n-C14:0), EC 2.7.1.107
   ATP + 1,2-Diacyl-sn-glycerol ditetradecanoyl => ADP + 1,2-ditetradecanoyl-sn-glycerol 3-phosphate  (cytosol_0)
   Genes: Shewanella_baltica_S4_bc04__testmultiplegenomes.RAST.CDS.3345

293. (S)-2-Aceto-2-hydroxybutanoate pyruvate-lyase (carboxylating), EC 2.2.1.6
   2-Oxobutyrate + 2-Hydroxyethyl-ThPP <=> TPP + 2-Aceto-2-hydroxybutanoate  (cytosol_0)
   Genes: (Shewanella_baltica_S4_bc04__testmultiplegenomes.RAST.CDS.2700 or Shewanella_baltica_S4_bc04__testmultiplegenomes.RAST.CDS.509) and (Shewanella_baltica_S4_bc04__testmultiplegenomes.RAST.CDS.506 or Shewanella_baltica_S4_bc04__testmultiplegenomes.RAST.CDS.2701 or Shewanella_baltica_S4_bc04__testmultiplegenomes.RAST.CDS.507 or Shewanella_baltica_S4_bc04__testmultiplegenomes.RAST.CDS.508)

294. 4-(phosphonooxy)threonine:NAD oxidoreductase, EC 1.1.1.262
   NAD + 4-(Phosphonooxy)-threonine => NADH + CO2 + 3-Amino-2-oxopropyl phosphate  (cytosol_0)
   Genes: Shewanella_baltica_S4_bc04__testmultiplegenomes.RAST.CDS.4505 or Shewanella_baltica_S4_bc04__testmultiplegenomes.RAST.CDS.4506

295. diacylglycerol kinase (n-C16:1), EC 2.7.1.107
   ATP + 1,2-Diacyl-sn-glycerol dihexadec-9-enoyl => ADP + 1,2-dihexadec-9-enoyl-sn-glycerol 3-phosphate  (cytosol_0)
   Genes: Shewanella_baltica_S4_bc04__testmultiplegenomes.RAST.CDS.3345

296. CDP-diacylglycerol synthetase (n-C16:1), EC 2.7.7.41
   CTP + 1,2-dihexadec-9-enoyl-sn-glycerol 3-phosphate => PPi + H+ + CDP-1,2-dihexadec-9-enoylglycerol  (cytosol_0)
   Genes: Shewanella_baltica_S4_bc04__testmultiplegenomes.RAST.CDS.3956 or Shewanella_baltica_S4_bc04__testmultiplegenomes.RAST.CDS.3957

297. RXN-13329
   NH3 + Glyoxalate => H2O + Iminoglycine  (cytosol_0)
   Genes: unknown gene

298. enterobactin Fe(III) binding (spontaneous)
   Enterobactin + fe3 => Fe-enterochlin  (extracellular_0)
   Genes: unknown gene

299. biotin-carboxyl-carrier-protein:carbon-dioxide ligase (ADP-forming), EC 6.3.4.14
   ATP + H2CO3 + Holo-[carboxylase] => ADP + Phosphate + H+ + Carboxybiotin-carboxyl-carrier protein  (cytosol_0)
   Genes: Shewanella_baltica_S4_bc04__testmultiplegenomes.RAST.CDS.4842 and Shewanella_baltica_S4_bc04__testmultiplegenomes.RAST.CDS.327 and (Shewanella_baltica_S4_bc04__testmultiplegenomes.RAST.CDS.4842 or Shewanella_baltica_S4_bc04__testmultiplegenomes.RAST.CDS.728)

300. Acetyl-CoA:carbon-dioxide ligase (ADP-forming), EC 6.4.1.2
   Acetyl-CoA + Carboxybiotin-carboxyl-carrier protein => Malonyl-CoA + Holo-[carboxylase]  (cytosol_0)
   Genes: Shewanella_baltica_S4_bc04__testmultiplegenomes.RAST.CDS.4842 and Shewanella_baltica_S4_bc04__testmultiplegenomes.RAST.CDS.4842

301. reduced riboflavin NAD plus oxidoreductase, EC 1.5.1.30, 1.5.1.41
   NADH + 2 H+ + Riboflavin <=> NAD + Reduced riboflavin  (cytosol_0)
   Genes: Shewanella_baltica_S4_bc04__testmultiplegenomes.RAST.CDS.722

302. reduced-riboflavin:NADP+ oxidoreductase, EC 1.5.1.30, 1.5.1.41
   NADP + Reduced riboflavin <=> NADPH + 2 H+ + Riboflavin  (cytosol_0)
   Genes: Shewanella_baltica_S4_bc04__testmultiplegenomes.RAST.CDS.722